iAF692-pyruvate (desmondlun/MOST): Amino Acid Metabolism
Organism: an organism or community that the file does not name
4 reactions.
The model file names no subsystems; reactions are grouped by the subsystem or pathway that their identifiers have in BiGG, VMH, KEGG or MetaCyc, so a group may be only a fragment of its pathway.

- Acetyl-CoA + 2-Oxoglutarate + H2O -> CoA + H+ + 2-Hydroxybutane-1 2 4-tricarboxylate in the cytosol. homocitrate synthase, no gene assigned.
- 4-Hydroxyphenylacetate + ATP + CoA -> AMP + 4-Hydroxyphenylacetyl-CoA + Diphosphate in the cytosol. phenylacetate-CoA ligase hydroxyphenylacetate (EC 6.2.1.-), no gene assigned.
- ATP + CoA + Indole-3-acetate -> AMP + S-2- indol-3-yl acetyl-CoA + Diphosphate in the cytosol. phenylacetate-CoA ligase indoleacetate, no gene assigned.
- N2-Acetyl-L-ornithine + L-Glutamate <-> N-Acetyl-L-glutamate + Ornithine in the cytosol. ornithine transacetylase (EC 2.3.1.35), no gene assigned.